Pathway: Lipopolysaccharide biosynthesis - Rhizobium sp. SL42
KEGG pathway rhiu00540
Organism: Rhizobium sp. SL42 (Prokaryotes > Bacteria > Alphaproteobacteria > Rhizobium)
Projected from a reference pathway through KEGG orthologs, so not all of it need apply to this organism.
Only part of this genome's gene assignments is listed here.
Class: Metabolism > Glycan biosynthesis and metabolism

Lipopolysaccharide (LPS) is the major component of the outer membrane of Gram-negative bacteria consisting of three domains: a hydrophobic anchor called lipid A, a non-repeating core oligosaccharide (OS) and a repetitive glycan polymer called O-antigen or O-polysaccharide (O-PS). The enzymes for the biosynthesis of lipid A are well conserved among Gram-negative bacterial species. The core OS connecting lipid A with O-antigen is divided into inner and outer parts. Five core types, K-12 and R1-R4, are identified in Escherichia coli, with the common inner part composed of Kdo (ketodeoxyoctulosonic acid) and Hep (heptose) residues and the outer part made of various sugar residues. O-antigen is the most variable part used for serotyping of pathogenic Escherichia coli, where about 170 types are known. All three domains are involved in toxicity, pathogenicity, antimicrobial resistance and other activities.

## Reactions
  UDP-2,3-bis(3-hydroxytetradecanoyl)glucosamine + Lipid X => Lipid A disaccharide. UDP-2,3-bis(3-hydroxytetradecanoyl)glucosamine + Lipid X <=> UDP + Lipid A disaccharide (R04606, EC 2.4.1.182). Catalysed by lipid-A-disaccharide synthase: lpxB (IM739_11935).
